# Phosphatidylethanolamine Biosynthesis PE(20:0/20:2(11Z,14Z)) (SMP0087764, PW088783)

Organism: Rattus norvegicus
Category: Metabolic

## Summary
Phosphatidylethanolamines (PE) are a class of phospholipids that incorporate a phosphoric acid headgroup into a diacylglycerol backbone. They are the second most abundant phospholipid in eukaryotic cell membranes, and contrary to phosphatidylcholine, it is concentrated with phosphatidylserine in the cell membrane's inner leaflet. In the visualization, all enzymes that are dark green in colour are membrane-localized. The first pathway synthesizes phosphatidylethanolamine from ethanolamine via the Kennedy pathway. First, the cytosol-localized enzyme choline/ethanolamine kinase catalyzes the conversion of choline into phosphocholine. Second, choline-phosphate cytidylyltransferase, localized to the endoplasmic reticulum membrane, catalyzes the conversion of phosphocholine to CDP-choline. Last, choline/ethanolaminephosphotransferase catalyzes phosphatidylcholine biosynthesis from CDP-choline. It requires either magnesium or manganese ions as cofactors. Phosphatidylethanolamine is also synthesized from phosphatidylserine at the mitochondrial inner membrane by phosphatidylserine decarboxylase. Phosphatidylserine, itself, is synthesized using a base-exchange reaction with phosphatidylcholine. This reaction is catalyzed by phosphatidylserine synthase which is located in the endoplasmic reticulum membrane.

## Steps
1. PC(20:0/20:2(11Z,14Z)) + L-Serine => Choline + PS(20:0/20:2(11Z,14Z)); enzyme: Phosphatidylserine synthase 1 (Ptdss1); EC 2.7.8.-
2. Transport: PS(20:0/20:2(11Z,14Z)) [Endoplasmic Reticulum Membrane] => PS(20:0/20:2(11Z,14Z)) [Mitochondrial Inner Membrane]
3. PS(20:0/20:2(11Z,14Z)) => PE(20:0/20:2(11Z,14Z)) + Carbon dioxide; enzyme: Phosphatidylserine decarboxylase proenzyme, mitochondrial (Pisd)
4. Transport: PE(20:0/20:2(11Z,14Z)) [Endoplasmic Reticulum Membrane] => PE(20:0/20:2(11Z,14Z)) [Mitochondrial Inner Membrane]
5. Ethanolamine + Adenosine triphosphate => Adenosine diphosphate + Hydrogen Ion + O-Phosphoethanolamine; enzyme: Choline/ethanolamine kinase (Chka); EC 2.7.1.82
6. Cytidine triphosphate + O-Phosphoethanolamine => CDP-Ethanolamine + Pyrophosphate; enzyme: Ethanolamine-phosphate cytidylyltransferase (Pcyt2); EC 2.7.7.14
7. DG(20:0/20:2(11Z,14Z)/0:0) + CDP-Ethanolamine => Cytidine monophosphate + PE(20:0/20:2(11Z,14Z)); enzyme: Cholinephosphotransferase 1 (Chpt1)

## Linked pathways
Phosphatidylcholine Biosynthesis via PC(20:0/20:2(11Z,14Z))

## Proteins
Phosphatidylserine decarboxylase proenzyme, mitochondrial (Pisd, D3ZAW2); Phosphatidylserine synthase 1 (Ptdss1, Q5PQL5); Ethanolamine-phosphate cytidylyltransferase (Pcyt2, O88637); Choline kinase alpha (Chka, Q01134); Cholinephosphotransferase 1 (Chpt1, Q66H21)

## Metabolites
Adenosine diphosphate; Adenosine triphosphate; CDP-Ethanolamine; Carbon dioxide; Choline; Cytidine monophosphate; Cytidine triphosphate; DG(20:0/20:2(11Z,14Z)/0:0); Ethanolamine; Hydrogen Ion; L-Serine; O-Phosphoethanolamine; PC(20:0/20:2(11Z,14Z)); PE(20:0/20:2(11Z,14Z)); PS(20:0/20:2(11Z,14Z)); Pyrophosphate